No description (dengxiao01/model_contorl): VITAMIN A METABOLISM
Organism: Gallus gallus
6 reactions and 3 genes.
The model file names no subsystems; reactions are grouped by the subsystem or pathway that their identifiers have in BiGG, VMH, KEGG or MetaCyc, so a group may be only a fragment of its pathway.

1. mnxr103565, EC 1.2.1.36
   NADH + 9-cis-retinoate + 2 H(+) <-> 9-cis-retinal + NAD(+) + H2O  (generic compartment 1)
   Genes: ALDH1A1

2. mnxr146215, EC 1.2.1.36
   NADH + all-trans-retinoate + 2 H(+) <-> all-trans-retinal + NAD(+) + H2O  (generic compartment 1)
   Genes: ALDH1A1

3. mnxr153092, EC 1.13.11.63, 1.14.99.36
   2 all-trans-retinal <-> O2 + all-trans-beta-carotene  (generic compartment 1)
   Genes: BCO1;BCDO;BCMO1

4. mnxr104002, EC 5.2.1.7
   all-trans-retinol <-> 11-cis-retinol  (generic compartment 1)
   Genes: DEGS1;DES1;RCJMB04_22e12

5. mnxr104003
   all-trans-retinol <-> 9-cis-retinol  (generic compartment 1)
   Genes: DEGS1;DES1;RCJMB04_22e12

6. mnxr104004
   all-trans-retinol <-> 13-cis-retinol  (generic compartment 1)
   Genes: DEGS1;DES1;RCJMB04_22e12

Genes: ALDH1A1, DEGS1;DES1;RCJMB04_22e12, BCO1;BCDO;BCMO1